Streptomycin biosynthesis in Ralstonia pseudosolanacearum GMI1000
Subsystem of Ralstonia_solanacearum_GMI1000_SEED_model (cdanielmachado/carveme_paper), a genome-scale metabolic model of Ralstonia pseudosolanacearum GMI1000. It holds 9 reactions and 15 genes.
The model file names no subsystems; reactions are grouped by the subsystem or pathway that their identifiers have in BiGG, VMH, KEGG or MetaCyc, so a group may be only a fragment of its pathway.

reaction | equation | compartment | EC | gene rule | PMID
rxn01675_c0: dTTP:alpha-D-glucose-1-phosphate thymidylyltransferase | Glucose-1-phosphate + TTP ⇌ PPi + dTDPglucose | cytosol_0 | 2.7.7.24 | RS_RS03440 or WP_011000639.1 | -
rxn01997_c0: dTDPglucose 4,6-hydro-lyase | dTDPglucose → H2O + dTDP-4-oxo-6-deoxy-D-glucose | cytosol_0 | 4.2.1.46 | WP_011000637.1 or RS_RS03430 or WP_011004294.1 | -
rxn02000_c0: dTDP-4-dehydro-6-deoxy-D-glucose 3,5-epimerase | dTDP-4-oxo-6-deoxy-D-glucose ⇌ dTDP-4-oxo-L-rhamnose | cytosol_0 | 5.1.3.13 | WP_011000640.1 or RS_RS03445 | -
rxn02003_c0: dTDP-6-deoxy-L-mannose:NADP+ 4-oxidoreductase | NADP + dTDP-rhamnose ⇌ NADPH + H+ + dTDP-4-oxo-L-rhamnose | cytosol_0 | 1.1.1.133 | RS_RS03435 or RS_RS03435 | -
rxn02502_c0: 1D 1 Guanidino 3 amino 1 3 dideoxy scyllo inositol pyruvate aminotransferase | Pyruvate + 1D-1-Guanidino-3-amino-1,3-dideoxy-scyllo-inositol ⇌ L-Alanine + 1D-1-Guanidino-1-deoxy-3-dehydro-scyllo-inositol | cytosol_0 | 2.6.1.56 | RS_RS04875 | -
rxn00883_c0: 1D myo Inositol 3 phosphate phosphohydrolase | H2O + Inositol 3-phosphate → Phosphate + L-Inositol | cytosol_0 | 3.1.3.25 | RS_RS05780 | -
rxn00879_c0: myo-Inositol:NAD+ 2-oxidoreductase | NAD + L-Inositol ⇌ NADH + H+ + 2-Inosose | cytosol_0 | 1.1.1.18 | RS_RS06255 or WP_011001195.1 | -
rxn01593_c0: ATP:streptomycin 6-phosphotransferase | ATP + Streptomycin ⇌ ADP + Streptomycin 6-phosphate | cytosol_0 | 2.7.1.72 | RS_RS13175 | -
rxn00216_c0: ATP:D-glucose 6-phosphotransferase | ATP + D-Glucose ⇌ ADP + H+ + D-glucose-6-phosphate | cytosol_0 | 2.7.1.1, 2.7.1.2 | WP_011004803.1 or RS_RS24605 | -